# Steroid degradation - Rahnella aceris ZF458
KEGG pathway race00984
Organism: Rahnella aceris ZF458 (Prokaryotes > Bacteria > Enterobacteria > Rahnella)
The steps and any description are KEGG's general ones. This genome's genes are matched to them by orthology.
Class: Metabolism > Xenobiotics biodegradation and metabolism

Reactions:
* 3-[(3aS,4S,5R,7aS)-5-Hydroxy-7a-methyl-1-oxooctahydro-1H-inden-4-yl]-3-oxopropanoyl-CoA => Acetyl-CoA + (3aS,4S,5R,7aS)-5-Hydroxy-7a-methyl-1-oxooctahydro-1H-indene-4-carboxyl-CoA. 3-[(3aS,4S,5R,7aS)-5-Hydroxy-7a-methyl-1-oxooctahydro-1H-inden-4-yl]-3-oxopropanoyl-CoA + CoA <=> (3aS,4S,5R,7aS)-5-Hydroxy-7a-methyl-1-oxooctahydro-1H-indene-4-carboxyl-CoA + Acetyl-CoA (R13479, EC 2.3.1.16). Catalysed by acetyl-CoA acyltransferase: fadI (JHW33_00540), fadA (JHW33_15140).
* 9-Carboxy-6-methyl-3,7-dioxononanoyl-CoA => Acetyl-CoA + 7-Carboxy-4-methyl-5-oxoheptanoyl-CoA. 9-Carboxy-6-methyl-3,7-dioxononanoyl-CoA + CoA <=> 7-Carboxy-4-methyl-5-oxoheptanoyl-CoA + Acetyl-CoA (R13483, EC 2.3.1.16). Catalysed by acetyl-CoA acyltransferase: fadI, fadA.
* 3,24-Dioxocholest-4-en-26-oyl-CoA => Propanoyl-CoA + 3-Oxochol-4-en-24-oyl-CoA. 3,24-Dioxocholest-4-en-26-oyl-CoA + CoA <=> 3-Oxochol-4-en-24-oyl-CoA + Propanoyl-CoA (R13467, EC 2.3.1.16). Catalysed by acetyl-CoA acyltransferase: fadI, fadA.
* 3,22-Dioxochol-4-en-24-oyl-CoA => Acetyl-CoA + 3-Oxopregnene-20-carboxyl-CoA. 3,22-Dioxochol-4-en-24-oyl-CoA + CoA <=> 3-Oxopregnene-20-carboxyl-CoA + Acetyl-CoA (R13471, EC 2.3.1.16). Catalysed by acetyl-CoA acyltransferase: fadI, fadA.
